Transport, extracellular in Helicobacter canadensis MIT 98 5491
Subsystem of EMBL GEMs Helicobacter canadensis MIT 98 5491, a genome-scale metabolic model of Helicobacter canadensis MIT 98 5491. It holds 19 reactions and 12 genes.
The model file names no subsystems; reactions are grouped by the subsystem or pathway that their identifiers have in BiGG, VMH, KEGG or MetaCyc, so a group may be only a fragment of its pathway.

- Acetaldehyde [extracellular space] <=> Acetaldehyde [cytosol]. Acetaldehyde reversible transport, spontaneous (no gene).
- CO2 [extracellular space] <=> CO2 [cytosol]. CO2 transporter via diffusion, spontaneous (no gene).
- H+ [extracellular space] + D-Lactate [extracellular space] <=> H+ [cytosol] + D-Lactate [cytosol]. D lactate transport via proton symport, no gene assigned.
- Guanine [extracellular space] <=> Guanine [cytosol]. Guanine transport, no gene assigned.
- H2O [extracellular space] <=> H2O [cytosol]. H2O transport via diffusion, spontaneous (no gene).
- Hydrogen sulfide [extracellular space] <=> Hydrogen sulfide [cytosol]. H2St, spontaneous (no gene).
- H+ [extracellular space] + Indole [extracellular space] <=> H+ [cytosol] + Indole [cytosol]. Indole transport via proton symport, reversible, encoded by WP_006656290.1.
- H+ [extracellular space] + Potassium [extracellular space] => H+ [cytosol] + Potassium [cytosol]. Potassium reversible transport  via proton symport, encoded by WP_006656379.1.
- H+ [extracellular space] + L-Lactate [extracellular space] <=> H+ [cytosol] + L-Lactate [cytosol]. L lactate reversible transport via proton symport, encoded by WP_006656731.1.
- Sodium [cytosol] + H+ [extracellular space] => H+ [cytosol] + Sodium [extracellular space]. Sodium proton antiporter  HNA is 11, encoded by WP_006655248.1 or WP_006655647.1 or WP_006656700.1.
- 2 Sodium [cytosol] + 3 H+ [extracellular space] => 3 H+ [cytosol] + 2 Sodium [extracellular space]. Sodium proton antiporter (H:NA is 1.5), encoded by WP_006655386.1.
- Ammonium [extracellular space] <=> Ammonium [cytosol]. Ammonia reversible transport, encoded by WP_006656947.1 (can also be spontaneous).
- Nitric oxide [extracellular space] <=> Nitric oxide [cytosol]. NO transport (diffusion), no gene assigned.
- O2 [extracellular space] <=> O2 [cytosol]. O2 transport  diffusion, spontaneous (no gene).
- H+ [extracellular space] + Phosphate [extracellular space] <=> H+ [cytosol] + Phosphate [cytosol]. Phosphate reversible transport via symport, encoded by WP_006656355.1.
- Sodium [extracellular space] + L-Proline [extracellular space] => Sodium [cytosol] + L-Proline [cytosol]. Na+/Proline-L symporter, encoded by WP_006656270.1.
- Spermidine [cytosol] + H+ [extracellular space] => H+ [cytosol] + Spermidine [extracellular space]. Spermidine transport out via proton antiport, encoded by WP_006655491.1.
- H+ [extracellular space] + Succinate [extracellular space] <=> H+ [cytosol] + Succinate [cytosol]. Succinate transport via proton symport, encoded by WP_006656879.1.
- Xanthine [extracellular space] <=> Xanthine [cytosol]. Xanthine reversible transport, no gene assigned.